Taurine and hypotaurine metabolism - Sphingopyxis sp. QXT-31
KEGG pathway sphq00430
Organism: Sphingopyxis sp. QXT-31 (Prokaryotes > Bacteria > Alphaproteobacteria > Sphingopyxis)
The steps and any description are KEGG's general ones. This genome's genes are matched to them by orthology.
Class: Metabolism > Metabolism of other amino acids

## Reactions
* L-Glutamate => 2-Oxoglutarate. L-Glutamate + NAD+ + H2O <=> 2-Oxoglutarate + Ammonia + NADH + H+ (R00243, EC 1.4.1.2). Catalysed by glutamate dehydrogenase: BWQ93_17900.
* Taurine => 5-L-Glutamyl-taurine. (5-L-Glutamyl)-peptide + Taurine <=> Peptide + 5-L-Glutamyl-taurine (R01687, EC 2.3.2.2). Catalysed by gamma-glutamyltranspeptidase / glutathione hydrolase: BWQ93_18160, BWQ93_20215.
* L-Alanine <=> Pyruvate. L-Alanine + NAD+ + H2O <=> Pyruvate + Ammonia + NADH + H+ (R00396, EC 1.4.1.1). Catalysed by alanine dehydrogenase: BWQ93_12540.
